One subsystem of ecModel (SysBioChalmers/EnzymeConstrained_humanModels), a genome-scale metabolic model of Homo sapiens: 320 reactions and 60 genes (part 1 of 2).

1. (arm)
   ATP + dUDP → pmet_HMR_4675  (mitochondria)
   Genes: NME1-NME2 or NME3 or NME4 or NME5 or NME7 or NME6 or NME1 or NME2

2. (No1)
   1.0522e-06 prot_Q13232 [extracellular] + pmet_HMR_4675 [mitochondria] → ADP [mitochondria] + dUTP [mitochondria]
   Genes: NME3

3. Ribonucleoside-Diphosphate Reductase (reversible), EC 1.17.4.1
   dUTP + H2O + mitooxidized thioredoxin → thioredoxin + UTP  (mitochondria)

4. Ribonucleoside-Diphosphate Reductase, EC 1.17.4.1
   thioredoxin + UTP → dUTP + H2O + mitooxidized thioredoxin  (mitochondria)

5. (arm)
   dUTP + H2O → pmet_HMR_4643  (mitochondria)
   Genes: ITPA or DUT

6. (No1)
   4.2735e-07 prot_Q9BY32 [extracellular] + pmet_HMR_4643 [mitochondria] → dUMP [mitochondria] + H+ [mitochondria] + PPi [mitochondria]
   Genes: ITPA

7. (No2)
   pmet_HMR_4643 [mitochondria] + 3.0292e-05 prot_P33316 [extracellular] → dUMP [mitochondria] + H+ [mitochondria] + PPi [mitochondria]
   Genes: DUT

8. (arm)
   dUTP + H2O + oxidized thioredoxin → pmet_HMR_6621  (mitochondria)
   Genes: (TXN2 or TXN) and RRM2B and RRM1 and RRM2

9. (No1)
   0.00095785 prot_Q99757 [extracellular] + pmet_HMR_6621 [mitochondria] → thioredoxin [mitochondria] + UTP [mitochondria]
   Genes: TXN2

10. (reversible) (arm)
   thioredoxin + UTP → pmet_HMR_6621_REV  (mitochondria)
   Genes: (TXN2 or TXN) and RRM2B and RRM1 and RRM2

11. (reversible) (No1)
   0.00095785 prot_Q99757 [extracellular] + pmet_HMR_6621_REV [mitochondria] → dUTP [mitochondria] + H2O [mitochondria] + oxidized thioredoxin [mitochondria]
   Genes: TXN2

12. (reversible) (No2)
   0.00095785 prot_P10599 [extracellular] + 0.00095785 prot_P23921 [extracellular] + 0.00095785 prot_P31350 [extracellular] + 0.00095785 prot_Q7LG56 [extracellular] + pmet_HMR_6621_REV [mitochondria] → dUTP [mitochondria] + H2O [mitochondria] + oxidized thioredoxin [mitochondria]
   Genes: TXN and RRM2B and RRM1 and RRM2

13. (No2)
   0.00095785 prot_P10599 [extracellular] + 0.00095785 prot_P23921 [extracellular] + 0.00095785 prot_P31350 [extracellular] + 0.00095785 prot_Q7LG56 [extracellular] + pmet_HMR_6621 [mitochondria] → thioredoxin [mitochondria] + UTP [mitochondria]
   Genes: TXN and RRM2B and RRM1 and RRM2

14. (No2)
   1.0522e-06 prot_O00746 [extracellular] + pmet_HMR_4675 [mitochondria] → ADP [mitochondria] + dUTP [mitochondria]
   Genes: NME4

15. (No3)
   1.0522e-06 prot_P56597 [extracellular] + pmet_HMR_4675 [mitochondria] → ADP [mitochondria] + dUTP [mitochondria]
   Genes: NME5

16. (No4)
   1.0522e-06 prot_Q9Y5B8 [extracellular] + pmet_HMR_4675 [mitochondria] → ADP [mitochondria] + dUTP [mitochondria]
   Genes: NME7

17. (No5)
   1.0522e-06 prot_O75414 [extracellular] + pmet_HMR_4675 [mitochondria] → ADP [mitochondria] + dUTP [mitochondria]
   Genes: NME6

18. (No6)
   1.0522e-06 prot_P15531 [extracellular] + pmet_HMR_4675 [mitochondria] → ADP [mitochondria] + dUTP [mitochondria]
   Genes: NME1

19. (No7)
   1.0522e-06 prot_P22392 [extracellular] + pmet_HMR_4675 [mitochondria] → ADP [mitochondria] + dUTP [mitochondria]
   Genes: NME2

20. (arm)
   H+ + NADPH + oxidized thioredoxin → pmet_HMR_3931  (cytosol)
   Genes: TXNRD2 or TXNRD3 or TXNRD1

21. (No1)
   pmet_HMR_3931 [cytosol] + 8.3417e-06 prot_Q9NNW7 [extracellular] → NADP+ [cytosol] + thioredoxin [cytosol]
   Genes: TXNRD2

22. (No2)
   pmet_HMR_3931 [cytosol] + 8.3417e-06 prot_Q86VQ6 [extracellular] → NADP+ [cytosol] + thioredoxin [cytosol]
   Genes: TXNRD3

23. (No3)
   pmet_HMR_3931 [cytosol] + 8.3417e-06 prot_Q16881 [extracellular] → NADP+ [cytosol] + thioredoxin [cytosol]
   Genes: TXNRD1

24. (No1)
   ADP [cytosol] + UDP [cytosol] + 1.4775e-06 prot_P30085 [extracellular] → ATP [cytosol] + UMP [cytosol]
   Genes: CMPK1

25. (arm)
   H2O + UMP → pmet_HMR_3970  (cytosol)
   Genes: NT5C2 or NT5C3A or NT5C or NT5E or NT5C3B or NT5M

26. (No1)
   9.6117e-07 prot_P49902 [extracellular] + pmet_HMR_3970 [cytosol] → Pi [cytosol] + uridine [cytosol]
   Genes: NT5C2

27. (arm)
   ITP + uridine → pmet_HMR_3969  (cytosol)
   Genes: UCK1 or UCK2

28. (No1)
   8.6806e-05 prot_Q9HA47 [extracellular] + pmet_HMR_3969 [cytosol] → H+ [cytosol] + IDP [cytosol] + UMP [cytosol]
   Genes: UCK1

29. (reversible) (No1)
   ATP [cytosol] + UMP [cytosol] + 1.4775e-06 prot_P30085 [extracellular] → ADP [cytosol] + UDP [cytosol]
   Genes: CMPK1

30. (No2)
   8.6806e-05 prot_Q9BZX2 [extracellular] + pmet_HMR_3969 [cytosol] → H+ [cytosol] + IDP [cytosol] + UMP [cytosol]
   Genes: UCK2

31. (No1)
   Pi [cytosol] + uridine [cytosol] + 7.7375e-06 prot_Q16831 [extracellular] → ribose-1-phosphate [cytosol] + uracil [cytosol]
   Genes: UPP1

32. (reversible) (No1)
   ribose-1-phosphate [cytosol] + uracil [cytosol] + 6.5591e-05 prot_Q16831 [extracellular] → Pi [cytosol] + uridine [cytosol]
   Genes: UPP1

33. (arm)
   ATP + uridine → pmet_HMR_5299  (cytosol)
   Genes: UCK1 or UCK2 or UCKL1

34. (No1)
   8.6806e-05 prot_Q9HA47 [extracellular] + pmet_HMR_5299 [cytosol] → ADP [cytosol] + H+ [cytosol] + UMP [cytosol]
   Genes: UCK1

35. (No2)
   8.6806e-05 prot_Q9BZX2 [extracellular] + pmet_HMR_5299 [cytosol] → ADP [cytosol] + H+ [cytosol] + UMP [cytosol]
   Genes: UCK2

36. (No3)
   8.6806e-05 prot_Q9NWZ5 [extracellular] + pmet_HMR_5299 [cytosol] → ADP [cytosol] + H+ [cytosol] + UMP [cytosol]
   Genes: UCKL1

37. (arm)
   dUTP + uridine → pmet_HMR_5352  (cytosol)
   Genes: UCK1 or UCK2 or UCKL1

38. (No1)
   8.6806e-05 prot_Q9HA47 [extracellular] + pmet_HMR_5352 [cytosol] → dUDP [cytosol] + H+ [cytosol] + UMP [cytosol]
   Genes: UCK1

39. (reversible) (arm)
   ATP + dUDP → pmet_HMR_4673_REV  (cytosol)
   Genes: NME1-NME2 or NME3 or NME4 or NME5 or NME7 or NME6 or NME1 or NME2

40. (reversible) (No1)
   1.0522e-06 prot_Q13232 [extracellular] + pmet_HMR_4673_REV [cytosol] → ADP [cytosol] + dUTP [cytosol]
   Genes: NME3

41. (arm)
   ADP + dUTP → pmet_HMR_4673  (cytosol)
   Genes: NME1-NME2 or NME3 or NME4 or NME5 or NME7 or NME6 or NME1 or NME2

42. (No1)
   1.9841e-07 prot_Q13232 [extracellular] + pmet_HMR_4673 [cytosol] → ATP [cytosol] + dUDP [cytosol]
   Genes: NME3

43. (No2)
   1.9841e-07 prot_O00746 [extracellular] + pmet_HMR_4673 [cytosol] → ATP [cytosol] + dUDP [cytosol]
   Genes: NME4

44. (No3)
   1.9841e-07 prot_P56597 [extracellular] + pmet_HMR_4673 [cytosol] → ATP [cytosol] + dUDP [cytosol]
   Genes: NME5

45. (No4)
   1.9841e-07 prot_Q9Y5B8 [extracellular] + pmet_HMR_4673 [cytosol] → ATP [cytosol] + dUDP [cytosol]
   Genes: NME7

46. (No5)
   1.9841e-07 prot_O75414 [extracellular] + pmet_HMR_4673 [cytosol] → ATP [cytosol] + dUDP [cytosol]
   Genes: NME6

47. (No6)
   1.9841e-07 prot_P15531 [extracellular] + pmet_HMR_4673 [cytosol] → ATP [cytosol] + dUDP [cytosol]
   Genes: NME1

48. (No7)
   1.9841e-07 prot_P22392 [extracellular] + pmet_HMR_4673 [cytosol] → ATP [cytosol] + dUDP [cytosol]
   Genes: NME2

49. (arm)
   cytidine + dUTP → pmet_HMR_4676  (cytosol)
   Genes: UCK1 or UCK2 or UCKL1

50. (No1)
   8.6806e-05 prot_Q9HA47 [extracellular] + pmet_HMR_4676 [cytosol] → CMP [cytosol] + dUDP [cytosol] + H+ [cytosol]
   Genes: UCK1

51. (No2)
   8.6806e-05 prot_Q9BZX2 [extracellular] + pmet_HMR_4676 [cytosol] → CMP [cytosol] + dUDP [cytosol] + H+ [cytosol]
   Genes: UCK2

52. (No3)
   8.6806e-05 prot_Q9NWZ5 [extracellular] + pmet_HMR_4676 [cytosol] → CMP [cytosol] + dUDP [cytosol] + H+ [cytosol]
   Genes: UCKL1

53. (reversible) (No2)
   1.0522e-06 prot_O00746 [extracellular] + pmet_HMR_4673_REV [cytosol] → ADP [cytosol] + dUTP [cytosol]
   Genes: NME4

54. (reversible) (No3)
   1.0522e-06 prot_P56597 [extracellular] + pmet_HMR_4673_REV [cytosol] → ADP [cytosol] + dUTP [cytosol]
   Genes: NME5

55. (reversible) (No4)
   1.0522e-06 prot_Q9Y5B8 [extracellular] + pmet_HMR_4673_REV [cytosol] → ADP [cytosol] + dUTP [cytosol]
   Genes: NME7

56. (reversible) (No5)
   1.0522e-06 prot_O75414 [extracellular] + pmet_HMR_4673_REV [cytosol] → ADP [cytosol] + dUTP [cytosol]
   Genes: NME6

57. (reversible) (No6)
   1.0522e-06 prot_P15531 [extracellular] + pmet_HMR_4673_REV [cytosol] → ADP [cytosol] + dUTP [cytosol]
   Genes: NME1

58. (reversible) (No7)
   1.0522e-06 prot_P22392 [extracellular] + pmet_HMR_4673_REV [cytosol] → ADP [cytosol] + dUTP [cytosol]
   Genes: NME2

59. (No2)
   8.6806e-05 prot_Q9BZX2 [extracellular] + pmet_HMR_5352 [cytosol] → dUDP [cytosol] + H+ [cytosol] + UMP [cytosol]
   Genes: UCK2

60. (No3)
   8.6806e-05 prot_Q9NWZ5 [extracellular] + pmet_HMR_5352 [cytosol] → dUDP [cytosol] + H+ [cytosol] + UMP [cytosol]
   Genes: UCKL1

61. HMR_4343, EC 2.4.2.9
   PRPP + uracil → PPi + UMP  (cytosol)
   Genes: UPRT

62. (reversible) (No1)
   H+ [cytosol] + NADPH [cytosol] + uracil [cytosol] + 0.00017361 prot_Q12882 [extracellular] → 5,6-Dihydrouracil [cytosol] + NADP+ [cytosol]
   Genes: DPYD

63. HMR_4346, EC 3.5.2.2
   5,6-Dihydrouracil + H2O → 3-ureidopropionate + H+  (cytosol)
   Genes: DPYSL2 or DPYSL3

64. (No1)
   5,6-Dihydrouracil [cytosol] + NADP+ [cytosol] + 0.00069444 prot_Q12882 [extracellular] → H+ [cytosol] + NADPH [cytosol] + uracil [cytosol]
   Genes: DPYD

65. (No2)
   9.6117e-07 prot_Q9H0P0 [extracellular] + pmet_HMR_3970 [cytosol] → Pi [cytosol] + uridine [cytosol]
   Genes: NT5C3A

66. (No3)
   2.8607e-07 prot_Q8TCD5 [extracellular] + pmet_HMR_3970 [cytosol] → Pi [cytosol] + uridine [cytosol]
   Genes: NT5C

67. (No4)
   9.6117e-07 prot_P21589 [extracellular] + pmet_HMR_3970 [cytosol] → Pi [cytosol] + uridine [cytosol]
   Genes: NT5E

68. (No5)
   9.6117e-07 prot_Q969T7 [extracellular] + pmet_HMR_3970 [cytosol] → Pi [cytosol] + uridine [cytosol]
   Genes: NT5C3B

69. (No6)
   2.8607e-07 prot_Q9NPB1 [extracellular] + pmet_HMR_3970 [cytosol] → Pi [cytosol] + uridine [cytosol]
   Genes: NT5M

70. (No1)
   2 ATP [cytosol] + glutamine [cytosol] + H2O [cytosol] + HCO3- [cytosol] + 2.2222e-07 prot_P27708 [extracellular] → 2 ADP [cytosol] + carbamoyl-phosphate [cytosol] + glutamate [cytosol] + 2 H+ [cytosol] + Pi [cytosol]
   Genes: CAD

71. (reversible) (No1)
   aspartate [cytosol] + carbamoyl-phosphate [cytosol] + 1.0443e-07 prot_P27708 [extracellular] → H+ [cytosol] + N-carbamoyl-L-aspartate [cytosol] + Pi [cytosol]
   Genes: CAD

72. (No1)
   H+ [cytosol] + N-carbamoyl-L-aspartate [cytosol] + Pi [cytosol] + 0.00011201 prot_P27708 [extracellular] → aspartate [cytosol] + carbamoyl-phosphate [cytosol]
   Genes: CAD

73. (reversible) (No1)
   H+ [cytosol] + N-carbamoyl-L-aspartate [cytosol] + 0.00011201 prot_P27708 [extracellular] → (S)-dihydroorotate [cytosol] + H2O [cytosol]
   Genes: CAD

74. (No1)
   (S)-dihydroorotate [cytosol] + H2O [cytosol] + 0.00014854 prot_P27708 [extracellular] → H+ [cytosol] + N-carbamoyl-L-aspartate [cytosol]
   Genes: CAD

75. (No1)
   (S)-dihydroorotate [cytosol] + ubiquinone [mitochondria] + 3.23e-06 prot_Q02127 [extracellular] → orotate [cytosol] + ubiquinol [mitochondria]
   Genes: DHODH

76. (reversible) (No1)
   orotate [cytosol] + PRPP [cytosol] + 2.572e-05 prot_P11172 [extracellular] → orotidine-5-phosphate [cytosol] + PPi [cytosol]
   Genes: UMPS

77. (No1)
   H+ [cytosol] + orotidine-5-phosphate [cytosol] + 3.4294e-05 prot_P11172 [extracellular] → CO2 [cytosol] + UMP [cytosol]
   Genes: UMPS

78. (No1)
   orotidine-5-phosphate [cytosol] + PPi [cytosol] + 3.4294e-05 prot_P11172 [extracellular] → orotate [cytosol] + PRPP [cytosol]
   Genes: UMPS

79. (reversible) (No1)
   orotate [cytosol] + ubiquinol [mitochondria] + 3.7037e-06 prot_Q02127 [extracellular] → (S)-dihydroorotate [cytosol] + ubiquinone [mitochondria]
   Genes: DHODH

80. (arm)
   H2O + UDP → pmet_HMR_4059  (endoplasmic reticulum)
   Genes: ENTPD1 or CANT1 or ENTPD5 or ENTPD4 or ENTPD6

81. (No1)
   3.4336e-06 prot_P49961 [extracellular] + pmet_HMR_4059 [endoplasmic reticulum] → H+ [endoplasmic reticulum] + Pi [endoplasmic reticulum] + UMP [endoplasmic reticulum]
   Genes: ENTPD1

82. (No2)
   1.1671e-06 prot_Q8WVQ1 [extracellular] + pmet_HMR_4059 [endoplasmic reticulum] → H+ [endoplasmic reticulum] + Pi [endoplasmic reticulum] + UMP [endoplasmic reticulum]
   Genes: CANT1

83. (No3)
   7.2527e-08 prot_O75356 [extracellular] + pmet_HMR_4059 [endoplasmic reticulum] → H+ [endoplasmic reticulum] + Pi [endoplasmic reticulum] + UMP [endoplasmic reticulum]
   Genes: ENTPD5

84. (No4)
   1.1671e-06 prot_Q9Y227 [extracellular] + pmet_HMR_4059 [endoplasmic reticulum] → H+ [endoplasmic reticulum] + Pi [endoplasmic reticulum] + UMP [endoplasmic reticulum]
   Genes: ENTPD4

85. (No5)
   1.1671e-06 prot_O75354 [extracellular] + pmet_HMR_4059 [endoplasmic reticulum] → H+ [endoplasmic reticulum] + Pi [endoplasmic reticulum] + UMP [endoplasmic reticulum]
   Genes: ENTPD6

86. (arm)
   H2O + UDP → pmet_HMR_4060  (extracellular)
   Genes: ENTPD1 or CANT1 or ENTPD5 or ENTPD4 or ENTPD6

87. (No1)
   3.4336e-06 prot_P49961 + pmet_HMR_4060 → H+ + Pi + UMP  (extracellular)
   Genes: ENTPD1

88. (No2)
   1.1671e-06 prot_Q8WVQ1 + pmet_HMR_4060 → H+ + Pi + UMP  (extracellular)
   Genes: CANT1

89. (No3)
   7.2527e-08 prot_O75356 + pmet_HMR_4060 → H+ + Pi + UMP  (extracellular)
   Genes: ENTPD5

90. (No4)
   1.1671e-06 prot_Q9Y227 + pmet_HMR_4060 → H+ + Pi + UMP  (extracellular)
   Genes: ENTPD4

91. (No5)
   1.1671e-06 prot_O75354 + pmet_HMR_4060 → H+ + Pi + UMP  (extracellular)
   Genes: ENTPD6

92. (arm)
   H2O + UDP-glucose → pmet_HMR_4127  (cytosol)
   Genes: NUDT14 or ENPP1

93. (No1)
   pmet_HMR_4127 [cytosol] + 2.8637e-06 prot_O95848 [extracellular] → glucose-1-phosphate [cytosol] + 2 H+ [cytosol] + UMP [cytosol]
   Genes: NUDT14

94. (No2)
   pmet_HMR_4127 [cytosol] + 9.8503e-07 prot_P22413 [extracellular] → glucose-1-phosphate [cytosol] + 2 H+ [cytosol] + UMP [cytosol]
   Genes: ENPP1

95. (arm)
   CMP + H2O → pmet_HMR_4177  (cytosol)
   Genes: NT5C2 or NT5C3A or NT5C or NT5E or NT5C3B or RBAK or NT5M

96. (No1)
   9.6117e-07 prot_P49902 [extracellular] + pmet_HMR_4177 [cytosol] → cytidine [cytosol] + Pi [cytosol]
   Genes: NT5C2

97. (arm)
   cytidine + GTP → pmet_HMR_4182  (cytosol)
   Genes: FAM20B or FN3KRP or NOL9 or FN3K or FGGY

98. (No1)
   pmet_HMR_4182 [cytosol] + 8.6806e-05 prot_O75063 [extracellular] → CMP [cytosol] + GDP [cytosol] + H+ [cytosol]
   Genes: FAM20B

99. (No2)
   pmet_HMR_4182 [cytosol] + 8.6806e-05 prot_Q9HA64 [extracellular] → CMP [cytosol] + GDP [cytosol] + H+ [cytosol]
   Genes: FN3KRP

100. (No3)
   pmet_HMR_4182 [cytosol] + 8.6806e-05 prot_Q5SY16 [extracellular] → CMP [cytosol] + GDP [cytosol] + H+ [cytosol]
   Genes: NOL9

101. (No4)
   pmet_HMR_4182 [cytosol] + 8.6806e-05 prot_Q9H479 [extracellular] → CMP [cytosol] + GDP [cytosol] + H+ [cytosol]
   Genes: FN3K

102. (No5)
   pmet_HMR_4182 [cytosol] + 8.6806e-05 prot_Q96C11 [extracellular] → CMP [cytosol] + GDP [cytosol] + H+ [cytosol]
   Genes: FGGY

103. (No2)
   9.6117e-07 prot_Q9H0P0 [extracellular] + pmet_HMR_4177 [cytosol] → cytidine [cytosol] + Pi [cytosol]
   Genes: NT5C3A

104. (No3)
   2.8607e-07 prot_Q8TCD5 [extracellular] + pmet_HMR_4177 [cytosol] → cytidine [cytosol] + Pi [cytosol]
   Genes: NT5C

105. (No4)
   9.6117e-07 prot_P21589 [extracellular] + pmet_HMR_4177 [cytosol] → cytidine [cytosol] + Pi [cytosol]
   Genes: NT5E

106. (No5)
   9.6117e-07 prot_Q969T7 [extracellular] + pmet_HMR_4177 [cytosol] → cytidine [cytosol] + Pi [cytosol]
   Genes: NT5C3B

107. (No6)
   2.8607e-07 prot_Q9NYW8 [extracellular] + pmet_HMR_4177 [cytosol] → cytidine [cytosol] + Pi [cytosol]
   Genes: RBAK

108. (No7)
   2.8607e-07 prot_Q9NPB1 [extracellular] + pmet_HMR_4177 [cytosol] → cytidine [cytosol] + Pi [cytosol]
   Genes: NT5M

109. (arm)
   CMP + H2O → pmet_HMR_4179  (extracellular)
   Genes: NT5C2 or NT5C3A or NT5C or NT5E or NT5C3B or RBAK or NT5M

110. (No1)
   9.6117e-07 prot_P49902 + pmet_HMR_4179 → cytidine + Pi  (extracellular)
   Genes: NT5C2

111. (No2)
   9.6117e-07 prot_Q9H0P0 + pmet_HMR_4179 → cytidine + Pi  (extracellular)
   Genes: NT5C3A

112. (No3)
   2.8607e-07 prot_Q8TCD5 + pmet_HMR_4179 → cytidine + Pi  (extracellular)
   Genes: NT5C

113. (No4)
   9.6117e-07 prot_P21589 + pmet_HMR_4179 → cytidine + Pi  (extracellular)
   Genes: NT5E

114. (No5)
   9.6117e-07 prot_Q969T7 + pmet_HMR_4179 → cytidine + Pi  (extracellular)
   Genes: NT5C3B

115. (No6)
   2.8607e-07 prot_Q9NYW8 + pmet_HMR_4179 → cytidine + Pi  (extracellular)
   Genes: RBAK

116. (No7)
   2.8607e-07 prot_Q9NPB1 + pmet_HMR_4179 → cytidine + Pi  (extracellular)
   Genes: NT5M

117. (No1)
   CTP + H2O + 2.0949e-07 prot_P49961 → CDP + H+ + Pi  (extracellular)
   Genes: ENTPD1

118. (No1)
   CDP + H2O + 2.0949e-07 prot_P49961 → CMP + H+ + Pi  (extracellular)
   Genes: ENTPD1

119. (No1)
   H2O + UTP + 2.924e-06 prot_Q9BY32 → H+ + PPi + UMP  (extracellular)
   Genes: ITPA

120. (No1)
   H+ [mitochondria] + NADH [mitochondria] + thymine [mitochondria] + 0.00024958 prot_Q12882 [extracellular] → dihydrothymine [mitochondria] + NAD+ [mitochondria]
   Genes: DPYD

121. (arm)
   thioredoxin + UTP → pmet_HMR_6622  (nucleus)
   Genes: (TXN2 or TXN) and RRM2B and RRM1 and RRM2

122. (No1)
   0.00095785 prot_Q99757 [extracellular] + pmet_HMR_6622 [nucleus] → dUTP [nucleus] + H2O [nucleus] + oxidized thioredoxin [nucleus]
   Genes: TXN2

123. (No2)
   0.00095785 prot_P10599 [extracellular] + 0.00095785 prot_P23921 [extracellular] + 0.00095785 prot_P31350 [extracellular] + 0.00095785 prot_Q7LG56 [extracellular] + pmet_HMR_6622 [nucleus] → dUTP [nucleus] + H2O [nucleus] + oxidized thioredoxin [nucleus]
   Genes: TXN and RRM2B and RRM1 and RRM2

124. (No1)
   deoxyuridine [mitochondria] + dGTP [mitochondria] + 5.2411e-05 prot_O00142 [extracellular] → dGDP [mitochondria] + dUMP [mitochondria] + H+ [mitochondria]
   Genes: TK2

125. (reversible) (arm)
   ATP + UDP → pmet_HMR_4006_REV  (cytosol)
   Genes: NME1-NME2 or NME3 or NME4 or NME5 or NME7 or NME6 or NME1 or NME2

126. (reversible) (No1)
   1.0522e-06 prot_Q13232 [extracellular] + pmet_HMR_4006_REV [cytosol] → ADP [cytosol] + UTP [cytosol]
   Genes: NME3

127. (arm)
   ADP + UTP → pmet_HMR_4006  (cytosol)
   Genes: NME1-NME2 or NME3 or NME4 or NME5 or NME7 or NME6 or NME1 or NME2

128. (No1)
   1.9841e-07 prot_Q13232 [extracellular] + pmet_HMR_4006 [cytosol] → ATP [cytosol] + UDP [cytosol]
   Genes: NME3

129. (No2)
   1.9841e-07 prot_O00746 [extracellular] + pmet_HMR_4006 [cytosol] → ATP [cytosol] + UDP [cytosol]
   Genes: NME4

130. (No3)
   1.9841e-07 prot_P56597 [extracellular] + pmet_HMR_4006 [cytosol] → ATP [cytosol] + UDP [cytosol]
   Genes: NME5

131. (No4)
   1.9841e-07 prot_Q9Y5B8 [extracellular] + pmet_HMR_4006 [cytosol] → ATP [cytosol] + UDP [cytosol]
   Genes: NME7

132. (No5)
   1.9841e-07 prot_O75414 [extracellular] + pmet_HMR_4006 [cytosol] → ATP [cytosol] + UDP [cytosol]
   Genes: NME6

133. (No6)
   1.9841e-07 prot_P15531 [extracellular] + pmet_HMR_4006 [cytosol] → ATP [cytosol] + UDP [cytosol]
   Genes: NME1

134. (No7)
   1.9841e-07 prot_P22392 [extracellular] + pmet_HMR_4006 [cytosol] → ATP [cytosol] + UDP [cytosol]
   Genes: NME2

135. (arm)
   ATP + NH3 + UTP → pmet_HMR_4032  (cytosol)
   Genes: CTPS2 or CTPS1

136. (No1)
   pmet_HMR_4032 [cytosol] + 1.9841e-05 prot_Q9NRF8 [extracellular] → ADP [cytosol] + CTP [cytosol] + H+ [cytosol] + Pi [cytosol]
   Genes: CTPS2

137. (arm)
   ADP + CTP → pmet_HMR_4028  (cytosol)
   Genes: NME1-NME2 or NME3 or NME4 or NME5 or NME7 or NME6 or NME1 or NME2

138. (No1)
   1.213e-06 prot_Q13232 [extracellular] + pmet_HMR_4028 [cytosol] → ATP [cytosol] + CDP [cytosol]
   Genes: NME3

139. (reversible) (arm)
   ATP + CDP → pmet_HMR_4028_REV  (cytosol)
   Genes: NME1-NME2 or NME3 or NME4 or NME5 or NME7 or NME6 or NME1 or NME2

140. (reversible) (No1)
   1.0522e-06 prot_Q13232 [extracellular] + pmet_HMR_4028_REV [cytosol] → ADP [cytosol] + CTP [cytosol]
   Genes: NME3

141. (reversible) (No2)
   1.0522e-06 prot_O00746 [extracellular] + pmet_HMR_4028_REV [cytosol] → ADP [cytosol] + CTP [cytosol]
   Genes: NME4

142. (reversible) (No3)
   1.0522e-06 prot_P56597 [extracellular] + pmet_HMR_4028_REV [cytosol] → ADP [cytosol] + CTP [cytosol]
   Genes: NME5

143. (reversible) (No4)
   1.0522e-06 prot_Q9Y5B8 [extracellular] + pmet_HMR_4028_REV [cytosol] → ADP [cytosol] + CTP [cytosol]
   Genes: NME7

144. (reversible) (No5)
   1.0522e-06 prot_O75414 [extracellular] + pmet_HMR_4028_REV [cytosol] → ADP [cytosol] + CTP [cytosol]
   Genes: NME6

145. (reversible) (No6)
   1.0522e-06 prot_P15531 [extracellular] + pmet_HMR_4028_REV [cytosol] → ADP [cytosol] + CTP [cytosol]
   Genes: NME1

146. (reversible) (No7)
   1.0522e-06 prot_P22392 [extracellular] + pmet_HMR_4028_REV [cytosol] → ADP [cytosol] + CTP [cytosol]
   Genes: NME2

147. (No2)
   1.213e-06 prot_O00746 [extracellular] + pmet_HMR_4028 [cytosol] → ATP [cytosol] + CDP [cytosol]
   Genes: NME4

148. (No3)
   1.213e-06 prot_P56597 [extracellular] + pmet_HMR_4028 [cytosol] → ATP [cytosol] + CDP [cytosol]
   Genes: NME5

149. (No4)
   1.213e-06 prot_Q9Y5B8 [extracellular] + pmet_HMR_4028 [cytosol] → ATP [cytosol] + CDP [cytosol]
   Genes: NME7

150. (No5)
   1.213e-06 prot_O75414 [extracellular] + pmet_HMR_4028 [cytosol] → ATP [cytosol] + CDP [cytosol]
   Genes: NME6

151. (No6)
   1.213e-06 prot_P15531 [extracellular] + pmet_HMR_4028 [cytosol] → ATP [cytosol] + CDP [cytosol]
   Genes: NME1

152. (No7)
   1.213e-06 prot_P22392 [extracellular] + pmet_HMR_4028 [cytosol] → ATP [cytosol] + CDP [cytosol]
   Genes: NME2

153. (No2)
   pmet_HMR_4032 [cytosol] + 1.9841e-05 prot_P17812 [extracellular] → ADP [cytosol] + CTP [cytosol] + H+ [cytosol] + Pi [cytosol]
   Genes: CTPS1

154. (arm)
   ATP + glutamine + H2O + UTP → pmet_HMR_4194  (cytosol)
   Genes: CTPS2 or CTPS1

155. (No1)
   1.9841e-05 prot_Q9NRF8 [extracellular] + pmet_HMR_4194 [cytosol] → ADP [cytosol] + CTP [cytosol] + glutamate [cytosol] + 2 H+ [cytosol] + Pi [cytosol]
   Genes: CTPS2

156. (No2)
   1.9841e-05 prot_P17812 [extracellular] + pmet_HMR_4194 [cytosol] → ADP [cytosol] + CTP [cytosol] + glutamate [cytosol] + 2 H+ [cytosol] + Pi [cytosol]
   Genes: CTPS1

157. (reversible) (No2)
   1.0522e-06 prot_O00746 [extracellular] + pmet_HMR_4006_REV [cytosol] → ADP [cytosol] + UTP [cytosol]
   Genes: NME4

158. (reversible) (No3)
   1.0522e-06 prot_P56597 [extracellular] + pmet_HMR_4006_REV [cytosol] → ADP [cytosol] + UTP [cytosol]
   Genes: NME5

159. (reversible) (No4)
   1.0522e-06 prot_Q9Y5B8 [extracellular] + pmet_HMR_4006_REV [cytosol] → ADP [cytosol] + UTP [cytosol]
   Genes: NME7

160. (reversible) (No5)
   1.0522e-06 prot_O75414 [extracellular] + pmet_HMR_4006_REV [cytosol] → ADP [cytosol] + UTP [cytosol]
   Genes: NME6

Subsystem: Pyrimidine metabolism